modelSCE_galactosidase (edkerk/pcSecYeastSpecies): Transport (part 34 of 43)
Organism: Saccharomyces cerevisiae S288C
9745 reactions and 290 genes.
The model file names no subsystems; reactions are grouped by the subsystem or pathway that their identifiers have in BiGG, VMH, KEGG or MetaCyc, so a group may be only a fragment of its pathway.

- YOR245C_folding [endoplasmic reticulum membrane] -> r_2388_3_complex [cytoplasm]. r_2388_3_complex_formation, no gene assigned.
- YOR245C_folding [endoplasmic reticulum membrane] -> r_2389_3_complex [cytoplasm]. r_2389_3_complex_formation, no gene assigned.
- YOR245C_folding [endoplasmic reticulum membrane] -> r_2390_3_complex [cytoplasm]. r_2390_3_complex_formation, no gene assigned.
- YOR245C_folding [endoplasmic reticulum membrane] -> r_2391_3_complex [cytoplasm]. r_2391_3_complex_formation, no gene assigned.
- YOR245C_folding [endoplasmic reticulum membrane] -> r_2392_3_complex [cytoplasm]. r_2392_3_complex_formation, no gene assigned.
- YOR245C_folding [endoplasmic reticulum membrane] -> r_2393_3_complex [cytoplasm]. r_2393_3_complex_formation, no gene assigned.
- YOR245C_folding [endoplasmic reticulum membrane] -> r_2394_3_complex [cytoplasm]. r_2394_3_complex_formation, no gene assigned.
- YOR245C_folding [endoplasmic reticulum membrane] -> r_2395_3_complex [cytoplasm]. r_2395_3_complex_formation, no gene assigned.
- YOR245C_folding [endoplasmic reticulum membrane] -> r_2396_3_complex [cytoplasm]. r_2396_3_complex_formation, no gene assigned.
- YOR245C_folding [endoplasmic reticulum membrane] -> r_2397_3_complex [cytoplasm]. r_2397_3_complex_formation, no gene assigned.
- YOR245C_folding [endoplasmic reticulum membrane] -> r_2398_3_complex [cytoplasm]. r_2398_3_complex_formation, no gene assigned.
- YOR245C_folding [endoplasmic reticulum membrane] -> r_2399_3_complex [cytoplasm]. r_2399_3_complex_formation, no gene assigned.
- YOR245C_folding [endoplasmic reticulum membrane] -> r_2400_complex [cytoplasm]. r_2400_complex_formation, no gene assigned.
- YOR245C_folding [endoplasmic reticulum membrane] -> r_2401_complex [cytoplasm]. r_2401_complex_formation, no gene assigned.
- YOR245C_folding [endoplasmic reticulum membrane] -> r_2402_complex [cytoplasm]. r_2402_complex_formation, no gene assigned.
- YOR245C_folding [endoplasmic reticulum membrane] -> r_2403_complex [cytoplasm]. r_2403_complex_formation, no gene assigned.
- YOR245C_folding [endoplasmic reticulum membrane] -> r_2404_complex [cytoplasm]. r_2404_complex_formation, no gene assigned.
- YOR245C_folding [endoplasmic reticulum membrane] -> r_2405_complex [cytoplasm]. r_2405_complex_formation, no gene assigned.
- YOR245C_folding [endoplasmic reticulum membrane] -> r_2406_complex [cytoplasm]. r_2406_complex_formation, no gene assigned.
- YOR245C_folding [endoplasmic reticulum membrane] -> r_2407_complex [cytoplasm]. r_2407_complex_formation, no gene assigned.
- YOR245C_folding [endoplasmic reticulum membrane] -> r_2408_complex [cytoplasm]. r_2408_complex_formation, no gene assigned.
- YOR245C_folding [endoplasmic reticulum membrane] -> r_2409_complex [cytoplasm]. r_2409_complex_formation, no gene assigned.
- YOR245C_folding [endoplasmic reticulum membrane] -> r_2410_complex [cytoplasm]. r_2410_complex_formation, no gene assigned.
- YOR245C_folding [endoplasmic reticulum membrane] -> r_2411_complex [cytoplasm]. r_2411_complex_formation, no gene assigned.
- YOR245C_folding [endoplasmic reticulum membrane] -> r_2412_complex [cytoplasm]. r_2412_complex_formation, no gene assigned.
- YOR245C_folding [endoplasmic reticulum membrane] -> r_2413_complex [cytoplasm]. r_2413_complex_formation, no gene assigned.
- YOR245C_folding [endoplasmic reticulum membrane] -> r_2414_complex [cytoplasm]. r_2414_complex_formation, no gene assigned.
- YOR245C_folding [endoplasmic reticulum membrane] -> r_2415_complex [cytoplasm]. r_2415_complex_formation, no gene assigned.
- YOR245C_folding [endoplasmic reticulum membrane] -> r_2416_complex [cytoplasm]. r_2416_complex_formation, no gene assigned.
- YOR245C_folding [endoplasmic reticulum membrane] -> r_2417_complex [cytoplasm]. r_2417_complex_formation, no gene assigned.
- 21 H2O [cytoplasm] + 21 ATP [cytoplasm] + YOR270C_translocate_3 [cytoplasm] -> 21 H+ [cytoplasm] + 21 phosphate [cytoplasm] + 21 ADP [cytoplasm] + YOR270C [endoplasmic reticulum]. YOR270C_Post_translation_PSTA_sec_BIP_NEFS_complex, no gene assigned.
- 8 Ubiquitin_for_Transfer [cytoplasm] + YOR270C_misf_G5 [endoplasmic reticulum] -> 8 Ubiquitin [cytoplasm] + YOR270C_misf_G6 [cytoplasm]. YOR270C_Survaliancecplx formation of misfoled protein_Yos9p_Hrd1p_Hrd3p, no gene assigned.
- YOR270C_COP_coated [endoplasmic reticulum] -> YOR270C_COP_coated [cytoplasm]. YOR270C_COPII_common_ERGLA_Sec12p_Sar1p_Sec23p_Sec24p_Erv29p COPII formation, no gene assigned.
- H2O [cytoplasm] + GTP [cytoplasm] + YOR270C_COP_coated [cytoplasm] -> H+ [cytoplasm] + phosphate [cytoplasm] + GDP [cytoplasm] + YOR270C [Golgi]. YOR270C_COPII_common_ERGLA_Ypt1p_Uso1p_bug1p_Bet3p_Bet5p_Trs20p_Trs23p_Trs31p_Trs33p COPII fusion, no gene assigned.
- 4 H2O [cytoplasm] + 4 GTP [cytoplasm] + YOR270C_mature [Golgi] -> 4 H+ [cytoplasm] + 4 phosphate [cytoplasm] + 4 GDP [cytoplasm] + YOR270C_folding [vacuolar membrane]. YOR270C_mature_Direct vacuol transit pathway_Apl6p_Aps3p_Apm3p_Apl5p_Vam3p_Clc1p_Chc1p_Arf1p_Swa2p_Vps1p, no gene assigned.
- 17 H2O [cytoplasm] + 17 ATP [cytoplasm] + YOR273C_translocate_3 [cytoplasm] -> 17 H+ [cytoplasm] + 17 phosphate [cytoplasm] + 17 ADP [cytoplasm] + YOR273C [endoplasmic reticulum]. YOR273C_Post_translation_PSTA_sec_BIP_NEFS_complex, no gene assigned.
- 8 Ubiquitin_for_Transfer [cytoplasm] + YOR273C_misf_G5 [endoplasmic reticulum] -> 8 Ubiquitin [cytoplasm] + YOR273C_misf_G6 [cytoplasm]. YOR273C_Survaliancecplx formation of misfoled protein_Yos9p_Hrd1p_Hrd3p, no gene assigned.
- YOR273C_COP_coated [endoplasmic reticulum] -> YOR273C_COP_coated [cytoplasm]. YOR273C_COPII_common_ERGLA_Sec12p_Sar1p_Sec23p_Sec24p_Erv29p COPII formation, no gene assigned.
- H2O [cytoplasm] + GTP [cytoplasm] + YOR273C_COP_coated [cytoplasm] -> H+ [cytoplasm] + phosphate [cytoplasm] + GDP [cytoplasm] + YOR273C [Golgi]. YOR273C_COPII_common_ERGLA_Ypt1p_Uso1p_bug1p_Bet3p_Bet5p_Trs20p_Trs23p_Trs31p_Trs33p COPII fusion, no gene assigned.
- H2O [cytoplasm] + GTP [cytoplasm] + YOR273C_mature [Golgi] -> H+ [cytoplasm] + phosphate [cytoplasm] + GDP [cytoplasm] + YOR273C_folding [cell envelope]. YOR273C mature LDSV Arf1p Sec3p Sec5p Sec6p Sec8p Sec10p Sec15p Exo70p Exo84p Sec4p Chc1p Clc1p, no gene assigned.
- YOR273C_folding [cell envelope] -> r_1251_2_fwd_complex [cytoplasm]. r_1251_2_fwd_complex_formation, no gene assigned.
- YOR273C_folding [cell envelope] -> r_1251_2_rvs_complex [cytoplasm]. r_1251_2_rvs_complex_formation, no gene assigned.
- YOR273C_folding [cell envelope] -> r_1252_2_fwd_complex [cytoplasm]. r_1252_2_fwd_complex_formation, no gene assigned.
- YOR273C_folding [cell envelope] -> r_1252_2_rvs_complex [cytoplasm]. r_1252_2_rvs_complex_formation, no gene assigned.
- YOR273C_folding [cell envelope] -> r_1260_5_fwd_complex [cytoplasm]. r_1260_5_fwd_complex_formation, no gene assigned.
- YOR273C_folding [cell envelope] -> r_1260_5_rvs_complex [cytoplasm]. r_1260_5_rvs_complex_formation, no gene assigned.
- YOR273C_folding [cell envelope] -> r_1261_2_fwd_complex [cytoplasm]. r_1261_2_fwd_complex_formation, no gene assigned.
- YOR273C_folding [cell envelope] -> r_1261_2_rvs_complex [cytoplasm]. r_1261_2_rvs_complex_formation, no gene assigned.
- YOR273C_folding [cell envelope] -> r_1262_3_fwd_complex [cytoplasm]. r_1262_3_fwd_complex_formation, no gene assigned.
- YOR273C_folding [cell envelope] -> r_1262_3_rvs_complex [cytoplasm]. r_1262_3_rvs_complex_formation, no gene assigned.
- YOR273C_folding [cell envelope] -> r_1263_3_fwd_complex [cytoplasm]. r_1263_3_fwd_complex_formation, no gene assigned.
- YOR273C_folding [cell envelope] -> r_1263_3_rvs_complex [cytoplasm]. r_1263_3_rvs_complex_formation, no gene assigned.
- YOR285W_peptide [cytoplasm] -> YOR285W_peptide [mitochondrion]. Importing YOR285W into m, no gene assigned.
- YOR285W_subunit [mitochondrion] -> YOR285W_subunit [cytoplasm]. export YOR285W subunit from m, no gene assigned.
- YOR286W_peptide [cytoplasm] -> YOR286W_peptide [mitochondrion]. Importing YOR286W into m, no gene assigned.
- YOR286W_subunit [mitochondrion] -> YOR286W_subunit [cytoplasm]. export YOR286W subunit from m, no gene assigned.
- 13 H2O [cytoplasm] + 13 ATP [cytoplasm] + YOR306C_translocate_3 [cytoplasm] -> 13 H+ [cytoplasm] + 13 phosphate [cytoplasm] + 13 ADP [cytoplasm] + YOR306C [endoplasmic reticulum]. YOR306C_Post_translation_PSTA_sec_BIP_NEFS_complex, no gene assigned.
- 8 Ubiquitin_for_Transfer [cytoplasm] + YOR306C_M9_misf_G5 [endoplasmic reticulum] -> 8 Ubiquitin [cytoplasm] + YOR306C_M9_misf_G6 [cytoplasm]. YOR306C_M9_Survaliancecplx formation of misfoled protein_Yos9p_Hrd1p_Hrd3p, no gene assigned.
- YOR306C_M9_misf_G6 [cytoplasm] -> 6 N-acetyl-alpha-D-glucosamine 1-phosphate [cytoplasm] + 21 D-mannose [endoplasmic reticulum] + YOR306C_misfolding [cytoplasm]. YOR306C M9 ERAD sec Dsk2p Rad23p Png1p Uba1p complex, no gene assigned.
- YOR306C_M8_COP_coated [endoplasmic reticulum] -> YOR306C_M8_COP_coated [cytoplasm]. YOR306C_M8_COPII_common_ERGLA_Sec12p_Sar1p_Sec23p_Sec24p_Erv29p COPII formation, no gene assigned.
- H2O [cytoplasm] + GTP [cytoplasm] + YOR306C_M8_COP_coated [cytoplasm] -> H+ [cytoplasm] + phosphate [cytoplasm] + GDP [cytoplasm] + YOR306C_M8 [Golgi]. YOR306C_M8_COPII_common_ERGLA_Ypt1p_Uso1p_bug1p_Bet3p_Bet5p_Trs20p_Trs23p_Trs31p_Trs33p COPII fusion, no gene assigned.
- H2O [cytoplasm] + GTP [cytoplasm] + YOR306C_M8_GNG_G4_mature [Golgi] -> H+ [cytoplasm] + phosphate [cytoplasm] + GDP [cytoplasm] + YOR306C_folding [cell envelope]. YOR306C M8 GNG G4 mature LDSV Arf1p Sec3p Sec5p Sec6p Sec8p Sec10p Sec15p Exo70p Exo84p Sec4p Chc1p Clc1p, no gene assigned.
- YOR306C_folding [cell envelope] -> r_2040_complex [cytoplasm]. r_2040_complex_formation, no gene assigned.
- 7 H2O [cytoplasm] + 7 ATP [cytoplasm] + YOR311C_translocate_3 [cytoplasm] -> 7 H+ [cytoplasm] + 7 phosphate [cytoplasm] + 7 ADP [cytoplasm] + YOR311C [endoplasmic reticulum]. YOR311C_Post_translation_PSTA_sec_BIP_NEFS_complex, no gene assigned.
- 8 Ubiquitin_for_Transfer [cytoplasm] + YOR311C_M9_misf_G5 [endoplasmic reticulum] -> 8 Ubiquitin [cytoplasm] + YOR311C_M9_misf_G6 [cytoplasm]. YOR311C M9 ERADM sec Sbh1p Sss1p Ssh1p Cdc48p Ubx2p Ufd1p Npl4p complex, no gene assigned.
- YOR311C_M9_misf_G6 [cytoplasm] -> 6 N-acetyl-alpha-D-glucosamine 1-phosphate [cytoplasm] + 21 D-mannose [endoplasmic reticulum] + YOR311C_misfolding [cytoplasm]. YOR311C M9 ERAD sec Dsk2p Rad23p Png1p Uba1p complex, no gene assigned.
- YOR311C_M8_COP_coated [endoplasmic reticulum] -> YOR311C_M8_COP_coated [cytoplasm]. YOR311C_M8_COPII_common_ERGLA_Sec12p_Sar1p_Sec23p_Sec24p_Erv29p COPII formation, no gene assigned.
- H2O [cytoplasm] + GTP [cytoplasm] + YOR311C_M8_COP_coated [cytoplasm] -> H+ [cytoplasm] + phosphate [cytoplasm] + GDP [cytoplasm] + YOR311C_M8 [Golgi]. YOR311C_M8_COPII_common_ERGLA_Ypt1p_Uso1p_bug1p_Bet3p_Bet5p_Trs20p_Trs23p_Trs31p_Trs33p COPII fusion, no gene assigned.
- 2 H2O [cytoplasm] + 2 GTP [cytoplasm] + YOR311C_M8_GNG_G4_mature [Golgi] -> 2 H+ [cytoplasm] + 2 phosphate [cytoplasm] + 2 GDP [cytoplasm] + YOR311C_M8_GNG_G4_mature_COPI_G1 [cytoplasm]. YOR311C M8 GNG G4 mature GLER COPI formation Arf1p Gea1p Gea2p Rer1p Erd2p Cop1p Sec26p Sec27p Sec21p Ret2p Sec28p Ret3p, no gene assigned.
- YOR311C_M8_GNG_G4_mature_COPI_G1 [cytoplasm] -> YOR311C_mature [endoplasmic reticulum]. YOR311C M8 GNG G4 mature GLER COPI uncoating and fission Rer1p Ret2p Cop1p Sec27p Sec21p Bet1p, no gene assigned.
- YOR311C_mature [endoplasmic reticulum] -> YOR311C_folding [endoplasmic reticulum membrane]. YOR311C_M8_GNG_G4_mature_GLER3_final demand, no gene assigned.
- YOR311C_folding [endoplasmic reticulum membrane] -> r_2512_complex [cytoplasm]. r_2512_complex_formation, no gene assigned.
- YOR311C_folding [endoplasmic reticulum membrane] -> r_2513_complex [cytoplasm]. r_2513_complex_formation, no gene assigned.
- YOR311C_folding [endoplasmic reticulum membrane] -> r_2514_complex [cytoplasm]. r_2514_complex_formation, no gene assigned.
- YOR311C_folding [endoplasmic reticulum membrane] -> r_2515_complex [cytoplasm]. r_2515_complex_formation, no gene assigned.
- YOR311C_folding [endoplasmic reticulum membrane] -> r_2516_complex [cytoplasm]. r_2516_complex_formation, no gene assigned.
- YOR311C_folding [endoplasmic reticulum membrane] -> r_2517_complex [cytoplasm]. r_2517_complex_formation, no gene assigned.
- YOR311C_folding [endoplasmic reticulum membrane] -> r_2518_complex [cytoplasm]. r_2518_complex_formation, no gene assigned.
- YOR311C_folding [endoplasmic reticulum membrane] -> r_2519_complex [cytoplasm]. r_2519_complex_formation, no gene assigned.
- YOR316C_peptide [cytoplasm] -> YOR316C_peptide [mitochondrion]. Importing YOR316C into m, no gene assigned.
- YOR316C_subunit [mitochondrion] -> YOR316C_subunit [cytoplasm]. export YOR316C subunit from m, no gene assigned.
- 19 H2O [cytoplasm] + 19 ATP [cytoplasm] + YOR321W_translocate_3 [cytoplasm] -> 19 H+ [cytoplasm] + 19 phosphate [cytoplasm] + 19 ADP [cytoplasm] + YOR321W [endoplasmic reticulum]. YOR321W_Post_translation_PSTA_sec_BIP_NEFS_complex, no gene assigned.
- 8 Ubiquitin_for_Transfer [cytoplasm] + YOR321W_M9_misf_G5 [endoplasmic reticulum] -> 8 Ubiquitin [cytoplasm] + YOR321W_M9_misf_G6 [cytoplasm]. YOR321W M9 ERADM sec Sbh1p Sss1p Ssh1p Cdc48p Ubx2p Ufd1p Npl4p complex, no gene assigned.
- YOR321W_M9_misf_G6 [cytoplasm] -> 6 N-acetyl-alpha-D-glucosamine 1-phosphate [cytoplasm] + 21 D-mannose [endoplasmic reticulum] + YOR321W_misfolding [cytoplasm]. YOR321W M9 ERAD sec Dsk2p Rad23p Png1p Uba1p complex, no gene assigned.
- YOR321W_M8_COP_coated [endoplasmic reticulum] -> YOR321W_M8_COP_coated [cytoplasm]. YOR321W_M8_COPII_common_ERGLA_Sec12p_Sar1p_Sec23p_Sec24p_Erv29p COPII formation, no gene assigned.
- H2O [cytoplasm] + GTP [cytoplasm] + YOR321W_M8_COP_coated [cytoplasm] -> H+ [cytoplasm] + phosphate [cytoplasm] + GDP [cytoplasm] + YOR321W_M8 [Golgi]. YOR321W_M8_COPII_common_ERGLA_Ypt1p_Uso1p_bug1p_Bet3p_Bet5p_Trs20p_Trs23p_Trs31p_Trs33p COPII fusion, no gene assigned.
- 2 H2O [cytoplasm] + 2 GTP [cytoplasm] + YOR321W_M8_GNG_G4_mature [Golgi] -> 2 H+ [cytoplasm] + 2 phosphate [cytoplasm] + 2 GDP [cytoplasm] + YOR321W_M8_GNG_G4_mature_COPI_G1 [cytoplasm]. YOR321W M8 GNG G4 mature GLER COPI formation Arf1p Gea1p Gea2p Rer1p Erd2p Cop1p Sec26p Sec27p Sec21p Ret2p Sec28p Ret3p, no gene assigned.
- YOR321W_M8_GNG_G4_mature_COPI_G1 [cytoplasm] -> YOR321W_mature [endoplasmic reticulum]. YOR321W M8 GNG G4 mature GLER COPI uncoating and fission Rer1p Ret2p Cop1p Sec27p Sec21p Bet1p, no gene assigned.
- YOR321W_mature [endoplasmic reticulum] -> YOR321W_folding [endoplasmic reticulum membrane]. YOR321W_M8_GNG_G4_mature_GLER3_final demand, no gene assigned.
- YOR321W_folding [endoplasmic reticulum membrane] -> r_0362_4_complex [cytoplasm]. r_0362_4_complex_formation, no gene assigned.
- YOR323C_peptide [cytoplasm] -> YOR323C_peptide [nucleus]. Importing YOR323C into n, no gene assigned.
- YOR323C_subunit [nucleus] -> YOR323C_subunit [cytoplasm]. export YOR323C subunit from n, no gene assigned.
- 6 H2O [cytoplasm] + 6 ATP [cytoplasm] + YOR332W_translocate_3 [cytoplasm] -> 6 H+ [cytoplasm] + 6 phosphate [cytoplasm] + 6 ADP [cytoplasm] + YOR332W [endoplasmic reticulum]. YOR332W_Post_translation_PSTA_sec_BIP_NEFS_complex, no gene assigned.
- 8 Ubiquitin_for_Transfer [cytoplasm] + YOR332W_misf_G5 [endoplasmic reticulum] -> 8 Ubiquitin [cytoplasm] + YOR332W_misf_G6 [cytoplasm]. YOR332W_Survaliancecplx formation of misfoled protein_Yos9p_Hrd1p_Hrd3p, no gene assigned.
- YOR332W_COP_coated [endoplasmic reticulum] -> YOR332W_COP_coated [cytoplasm]. YOR332W_COPII_common_ERGLA_Sec12p_Sar1p_Sec23p_Sec24p_Erv29p COPII formation, no gene assigned.
- H2O [cytoplasm] + GTP [cytoplasm] + YOR332W_COP_coated [cytoplasm] -> H+ [cytoplasm] + phosphate [cytoplasm] + GDP [cytoplasm] + YOR332W [Golgi]. YOR332W_COPII_common_ERGLA_Ypt1p_Uso1p_bug1p_Bet3p_Bet5p_Trs20p_Trs23p_Trs31p_Trs33p COPII fusion, no gene assigned.
- 4 H2O [cytoplasm] + 4 GTP [cytoplasm] + YOR332W_mature [Golgi] -> 4 H+ [cytoplasm] + 4 phosphate [cytoplasm] + 4 GDP [cytoplasm] + YOR332W_folding [vacuolar membrane]. YOR332W_mature_Direct vacuol transit pathway_Apl6p_Aps3p_Apm3p_Apl5p_Vam3p_Clc1p_Chc1p_Arf1p_Swa2p_Vps1p, no gene assigned.
- YOR334W_peptide [cytoplasm] -> YOR334W_peptide [mitochondrion]. Importing YOR334W into m, no gene assigned.
- YOR334W_subunit [mitochondrion] -> YOR334W_subunit [cytoplasm]. export YOR334W subunit from m, no gene assigned.
- 16 H2O [cytoplasm] + 16 ATP [cytoplasm] + YOR348C_translocate_3 [cytoplasm] -> 16 H+ [cytoplasm] + 16 phosphate [cytoplasm] + 16 ADP [cytoplasm] + YOR348C [endoplasmic reticulum]. YOR348C_Post_translation_PSTA_sec_BIP_NEFS_complex, no gene assigned.
- 8 Ubiquitin_for_Transfer [cytoplasm] + YOR348C_M9_misf_G5 [endoplasmic reticulum] -> 8 Ubiquitin [cytoplasm] + YOR348C_M9_misf_G6 [cytoplasm]. YOR348C_M9_Survaliancecplx formation of misfoled protein_Yos9p_Hrd1p_Hrd3p, no gene assigned.
- YOR348C_M9_misf_G6 [cytoplasm] -> 4 N-acetyl-alpha-D-glucosamine 1-phosphate [cytoplasm] + 14 D-mannose [endoplasmic reticulum] + YOR348C_misfolding [cytoplasm]. YOR348C M9 ERAD sec Dsk2p Rad23p Png1p Uba1p complex, no gene assigned.
- YOR348C_M8_COP_coated [endoplasmic reticulum] -> YOR348C_M8_COP_coated [cytoplasm]. YOR348C_M8_COPII_common_ERGLA_Sec12p_Sar1p_Sec23p_Sec24p_Erv29p COPII formation, no gene assigned.
- H2O [cytoplasm] + GTP [cytoplasm] + YOR348C_M8_COP_coated [cytoplasm] -> H+ [cytoplasm] + phosphate [cytoplasm] + GDP [cytoplasm] + YOR348C_M8 [Golgi]. YOR348C_M8_COPII_common_ERGLA_Ypt1p_Uso1p_bug1p_Bet3p_Bet5p_Trs20p_Trs23p_Trs31p_Trs33p COPII fusion, no gene assigned.
- H2O [cytoplasm] + GTP [cytoplasm] + YOR348C_M8_GNG_G4_mature [Golgi] -> H+ [cytoplasm] + phosphate [cytoplasm] + GDP [cytoplasm] + YOR348C_folding [cell envelope]. YOR348C M8 GNG G4 mature LDSV Arf1p Sec3p Sec5p Sec6p Sec8p Sec10p Sec15p Exo70p Exo84p Sec4p Chc1p Clc1p, no gene assigned.
- YOR348C_folding [cell envelope] -> r_1101_2_complex [cytoplasm]. r_1101_2_complex_formation, no gene assigned.
- YOR348C_folding [cell envelope] -> r_1173_4_fwd_complex [cytoplasm]. r_1173_4_fwd_complex_formation, no gene assigned.
- YOR348C_folding [cell envelope] -> r_1173_4_rvs_complex [cytoplasm]. r_1173_4_rvs_complex_formation, no gene assigned.
- YOR348C_folding [cell envelope] -> r_1183_6_fwd_complex [cytoplasm]. r_1183_6_fwd_complex_formation, no gene assigned.
- YOR348C_folding [cell envelope] -> r_1183_6_rvs_complex [cytoplasm]. r_1183_6_rvs_complex_formation, no gene assigned.
- YOR348C_folding [cell envelope] -> r_1216_2_fwd_complex [cytoplasm]. r_1216_2_fwd_complex_formation, no gene assigned.
- YOR348C_folding [cell envelope] -> r_1216_2_rvs_complex [cytoplasm]. r_1216_2_rvs_complex_formation, no gene assigned.
- YOR374W_peptide [cytoplasm] -> YOR374W_peptide [mitochondrion]. Importing YOR374W into m, no gene assigned.
- YOR374W_subunit [mitochondrion] -> YOR374W_subunit [cytoplasm]. export YOR374W subunit from m, no gene assigned.
- YOR375C_peptide [cytoplasm] -> YOR375C_peptide [nucleus]. Importing YOR375C into n, no gene assigned.
- YOR375C_subunit [nucleus] -> YOR375C_subunit [cytoplasm]. export YOR375C subunit from n, no gene assigned.
- 13 H2O [cytoplasm] + 13 ATP [cytoplasm] + YOR377W_translocate_3 [cytoplasm] -> 13 H+ [cytoplasm] + 13 phosphate [cytoplasm] + 13 ADP [cytoplasm] + YOR377W [endoplasmic reticulum]. YOR377W_Post_translation_PSTA_sec_BIP_NEFS_complex, no gene assigned.
- 8 Ubiquitin_for_Transfer [cytoplasm] + YOR377W_misf_G5 [endoplasmic reticulum] -> 8 Ubiquitin [cytoplasm] + YOR377W_misf_G6 [cytoplasm]. YOR377W_Survaliancecplx formation of misfoled protein_Yos9p_Hrd1p_Hrd3p, no gene assigned.
- YOR377W_COP_coated [endoplasmic reticulum] -> YOR377W_COP_coated [cytoplasm]. YOR377W_COPII_common_ERGLA_Sec12p_Sar1p_Sec23p_Sec24p_Erv29p COPII formation, no gene assigned.
- H2O [cytoplasm] + GTP [cytoplasm] + YOR377W_COP_coated [cytoplasm] -> H+ [cytoplasm] + phosphate [cytoplasm] + GDP [cytoplasm] + YOR377W [Golgi]. YOR377W_COPII_common_ERGLA_Ypt1p_Uso1p_bug1p_Bet3p_Bet5p_Trs20p_Trs23p_Trs31p_Trs33p COPII fusion, no gene assigned.
- 2 H2O [cytoplasm] + 2 GTP [cytoplasm] + YOR377W_mature [Golgi] -> 2 H+ [cytoplasm] + 2 phosphate [cytoplasm] + 2 GDP [cytoplasm] + YOR377W_mature_COPI_G1 [cytoplasm]. YOR377W mature GLER COPI formation Arf1p Gea1p Gea2p Rer1p Erd2p Cop1p Sec26p Sec27p Sec21p Ret2p Sec28p Ret3p, no gene assigned.
- YOR377W_mature_COPI_G1 [cytoplasm] -> YOR377W_mature [endoplasmic reticulum]. YOR377W mature GLER COPI uncoating and fission Rer1p Ret2p Cop1p Sec27p Sec21p Bet1p, no gene assigned.
- H2O [cytoplasm] + YOR381W_translocate_3 [cytoplasm] -> YOR381W [endoplasmic reticulum] + YOR381W_sp [endoplasmic reticulum]. YOR381W Signal peptidase, no gene assigned.
- YOR381W_sp [endoplasmic reticulum] -> YOR381W_sp [cytoplasm]. YOR381W_export sp to cytosol, no gene assigned.
- 8 Ubiquitin_for_Transfer [cytoplasm] + YOR381W_M9_misf_G5 [endoplasmic reticulum] -> 8 Ubiquitin [cytoplasm] + YOR381W_M9_misf_G6 [cytoplasm]. YOR381W_M9_Survaliancecplx formation of misfoled protein_Yos9p_Hrd1p_Hrd3p, no gene assigned.
- YOR381W_M9_misf_G6 [cytoplasm] -> 8 N-acetyl-alpha-D-glucosamine 1-phosphate [cytoplasm] + 28 D-mannose [endoplasmic reticulum] + YOR381W_misfolding [cytoplasm]. YOR381W M9 ERAD sec Dsk2p Rad23p Png1p Uba1p complex, no gene assigned.
- YOR381W_M8_COP_coated [endoplasmic reticulum] -> YOR381W_M8_COP_coated [cytoplasm]. YOR381W_M8_COPII_common_ERGLA_Sec12p_Sar1p_Sec23p_Sec24p_Erv29p COPII formation, no gene assigned.
- H2O [cytoplasm] + GTP [cytoplasm] + YOR381W_M8_COP_coated [cytoplasm] -> H+ [cytoplasm] + phosphate [cytoplasm] + GDP [cytoplasm] + YOR381W_M8 [Golgi]. YOR381W_M8_COPII_common_ERGLA_Ypt1p_Uso1p_bug1p_Bet3p_Bet5p_Trs20p_Trs23p_Trs31p_Trs33p COPII fusion, no gene assigned.
- H2O [cytoplasm] + GTP [cytoplasm] + YOR381W_M8_GNG_G4_mature [Golgi] -> H+ [cytoplasm] + phosphate [cytoplasm] + GDP [cytoplasm] + YOR381W_folding [cell envelope]. YOR381W M8 GNG G4 mature LDSV Arf1p Sec3p Sec5p Sec6p Sec8p Sec10p Sec15p Exo70p Exo84p Sec4p Chc1p Clc1p, no gene assigned.
- YOR381W_folding [cell envelope] -> r_4275_6_fwd_complex [cytoplasm]. r_4275_6_fwd_complex_formation, no gene assigned.
- YOR381W_folding [cell envelope] -> r_4275_6_rvs_complex [cytoplasm]. r_4275_6_rvs_complex_formation, no gene assigned.
- H2O [cytoplasm] + YOR384W_translocate_3 [cytoplasm] -> YOR384W [endoplasmic reticulum] + YOR384W_sp [endoplasmic reticulum]. YOR384W Signal peptidase, no gene assigned.
- YOR384W_sp [endoplasmic reticulum] -> YOR384W_sp [cytoplasm]. YOR384W_export sp to cytosol, no gene assigned.
- 8 Ubiquitin_for_Transfer [cytoplasm] + YOR384W_M9_misf_G5 [endoplasmic reticulum] -> 8 Ubiquitin [cytoplasm] + YOR384W_M9_misf_G6 [cytoplasm]. YOR384W_M9_Survaliancecplx formation of misfoled protein_Yos9p_Hrd1p_Hrd3p, no gene assigned.
- YOR384W_M9_misf_G6 [cytoplasm] -> 2 N-acetyl-alpha-D-glucosamine 1-phosphate [cytoplasm] + 7 D-mannose [endoplasmic reticulum] + YOR384W_misfolding [cytoplasm]. YOR384W M9 ERAD sec Dsk2p Rad23p Png1p Uba1p complex, no gene assigned.
- YOR384W_M8_COP_coated [endoplasmic reticulum] -> YOR384W_M8_COP_coated [cytoplasm]. YOR384W_M8_COPII_common_ERGLA_Sec12p_Sar1p_Sec23p_Sec24p_Erv29p COPII formation, no gene assigned.
- H2O [cytoplasm] + GTP [cytoplasm] + YOR384W_M8_COP_coated [cytoplasm] -> H+ [cytoplasm] + phosphate [cytoplasm] + GDP [cytoplasm] + YOR384W_M8 [Golgi]. YOR384W_M8_COPII_common_ERGLA_Ypt1p_Uso1p_bug1p_Bet3p_Bet5p_Trs20p_Trs23p_Trs31p_Trs33p COPII fusion, no gene assigned.
- H2O [cytoplasm] + GTP [cytoplasm] + YOR384W_M8_GNG_G4_mature [Golgi] -> H+ [cytoplasm] + phosphate [cytoplasm] + GDP [cytoplasm] + YOR384W_folding [cell envelope]. YOR384W M8 GNG G4 mature LDSV Arf1p Sec3p Sec5p Sec6p Sec8p Sec10p Sec15p Exo70p Exo84p Sec4p Chc1p Clc1p, no gene assigned.
- YOR384W_folding [cell envelope] -> r_4275_7_fwd_complex [cytoplasm]. r_4275_7_fwd_complex_formation, no gene assigned.
- YOR384W_folding [cell envelope] -> r_4275_7_rvs_complex [cytoplasm]. r_4275_7_rvs_complex_formation, no gene assigned.
- YPL015C_peptide [cytoplasm] -> YPL015C_peptide [nucleus]. Importing YPL015C into n, no gene assigned.
- YPL015C_subunit [nucleus] -> YPL015C_subunit [cytoplasm]. export YPL015C subunit from n, no gene assigned.
- 24 H2O [cytoplasm] + 24 ATP [cytoplasm] + YPL036W_translocate_3 [cytoplasm] -> 24 H+ [cytoplasm] + 24 phosphate [cytoplasm] + 24 ADP [cytoplasm] + YPL036W [endoplasmic reticulum]. YPL036W_Post_translation_PSTA_sec_BIP_NEFS_complex, no gene assigned.
- 8 Ubiquitin_for_Transfer [cytoplasm] + YPL036W_misf_G5 [endoplasmic reticulum] -> 8 Ubiquitin [cytoplasm] + YPL036W_misf_G6 [cytoplasm]. YPL036W_Survaliancecplx formation of misfoled protein_Yos9p_Hrd1p_Hrd3p, no gene assigned.
- YPL036W_COP_coated [endoplasmic reticulum] -> YPL036W_COP_coated [cytoplasm]. YPL036W_COPII_common_ERGLA_Sec12p_Sar1p_Sec23p_Sec24p_Erv29p COPII formation, no gene assigned.
- H2O [cytoplasm] + GTP [cytoplasm] + YPL036W_COP_coated [cytoplasm] -> H+ [cytoplasm] + phosphate [cytoplasm] + GDP [cytoplasm] + YPL036W [Golgi]. YPL036W_COPII_common_ERGLA_Ypt1p_Uso1p_bug1p_Bet3p_Bet5p_Trs20p_Trs23p_Trs31p_Trs33p COPII fusion, no gene assigned.
- H2O [cytoplasm] + GTP [cytoplasm] + YPL036W_mature [Golgi] -> H+ [cytoplasm] + phosphate [cytoplasm] + GDP [cytoplasm] + YPL036W_folding [cell envelope]. YPL036W mature LDSV Arf1p Sec3p Sec5p Sec6p Sec8p Sec10p Sec15p Exo70p Exo84p Sec4p Chc1p Clc1p, no gene assigned.
- YPL040C_peptide [cytoplasm] -> YPL040C_peptide [mitochondrion]. Importing YPL040C into m, no gene assigned.
- YPL040C_subunit [mitochondrion] -> YPL040C_subunit [cytoplasm]. export YPL040C subunit from m, no gene assigned.
- H2O [cytoplasm] + YPL053C_translocate_3 [cytoplasm] -> YPL053C [endoplasmic reticulum] + YPL053C_sp [endoplasmic reticulum]. YPL053C Signal peptidase, no gene assigned.
- YPL053C_sp [endoplasmic reticulum] -> YPL053C_sp [cytoplasm]. YPL053C_export sp to cytosol, no gene assigned.
- 8 Ubiquitin_for_Transfer [cytoplasm] + YPL053C_M9_misf_G5 [endoplasmic reticulum] -> 8 Ubiquitin [cytoplasm] + YPL053C_M9_misf_G6 [cytoplasm]. YPL053C_M9_Survaliancecplx formation of misfoled protein_Yos9p_Hrd1p_Hrd3p, no gene assigned.
- YPL053C_M9_misf_G6 [cytoplasm] -> 4 N-acetyl-alpha-D-glucosamine 1-phosphate [cytoplasm] + 14 D-mannose [endoplasmic reticulum] + YPL053C_misfolding [cytoplasm]. YPL053C M9 ERAD sec Dsk2p Rad23p Png1p Uba1p complex, no gene assigned.
- YPL053C_M8_COP_coated [endoplasmic reticulum] -> YPL053C_M8_COP_coated [cytoplasm]. YPL053C_M8_COPII_common_ERGLA_Sec12p_Sar1p_Sec23p_Sec24p_Erv29p COPII formation, no gene assigned.
- H2O [cytoplasm] + GTP [cytoplasm] + YPL053C_M8_COP_coated [cytoplasm] -> H+ [cytoplasm] + phosphate [cytoplasm] + GDP [cytoplasm] + YPL053C_M8 [Golgi]. YPL053C_M8_COPII_common_ERGLA_Ypt1p_Uso1p_bug1p_Bet3p_Bet5p_Trs20p_Trs23p_Trs31p_Trs33p COPII fusion, no gene assigned.
- 4 H2O [cytoplasm] + 4 GTP [cytoplasm] + YPL053C_M8_GNG_G4_mature [Golgi] -> 4 H+ [cytoplasm] + 4 phosphate [cytoplasm] + 4 GDP [cytoplasm] + YPL053C_M8_GNG_G4_mature_CPY_G1 [vacuole]. YPL053C M8 GNG G4 mature CPYI Gga1p Gga2p Arf1p Apl4p Apl2p Apm1p Aps1p Chc1p Clc1p Pep12p Vps45p Vps5p Swa2p, no gene assigned.
- H2O [cytoplasm] + ATP [cytoplasm] + YPL053C_M8_GNG_G4_mature_CPY_G1 [vacuole] -> H+ [cytoplasm] + phosphate [cytoplasm] + ADP [cytoplasm] + YPL053C_folding [vacuole]. YPL053C M8 GNG G4 mature CPYII Vps4p Vps27p Apl6p Aps3p Apm3p Apl5p Vam3p, no gene assigned.
- 2 YPL053C_folding [vacuole] -> r_0192_8_complex [cytoplasm]. r_0192_8_complex_formation, no gene assigned.
- H2O [cytoplasm] + YPL057C_translocate_3 [cytoplasm] -> YPL057C [endoplasmic reticulum] + YPL057C_sp [endoplasmic reticulum]. YPL057C Signal peptidase, no gene assigned.
- YPL057C_sp [endoplasmic reticulum] -> YPL057C_sp [cytoplasm]. YPL057C_export sp to cytosol, no gene assigned.
- 8 Ubiquitin_for_Transfer [cytoplasm] + YPL057C_misf_G5 [endoplasmic reticulum] -> 8 Ubiquitin [cytoplasm] + YPL057C_misf_G6 [cytoplasm]. YPL057C_Survaliancecplx formation of misfoled protein_Yos9p_Hrd1p_Hrd3p, no gene assigned.
- YPL057C_COP_coated [endoplasmic reticulum] -> YPL057C_COP_coated [cytoplasm]. YPL057C_COPII_common_ERGLA_Sec12p_Sar1p_Sec23p_Sec24p_Erv29p COPII formation, no gene assigned.
- H2O [cytoplasm] + GTP [cytoplasm] + YPL057C_COP_coated [cytoplasm] -> H+ [cytoplasm] + phosphate [cytoplasm] + GDP [cytoplasm] + YPL057C [Golgi]. YPL057C_COPII_common_ERGLA_Ypt1p_Uso1p_bug1p_Bet3p_Bet5p_Trs20p_Trs23p_Trs31p_Trs33p COPII fusion, no gene assigned.
- YPL057C_mature [Golgi] -> YPL057C_folding [Golgi membrane]. YPL057C mature transportFromGolgiToOthercompartment, no gene assigned.
- YPL059W_peptide [cytoplasm] -> YPL059W_peptide [mitochondrion]. Importing YPL059W into m, no gene assigned.
- YPL059W_subunit [mitochondrion] -> YPL059W_subunit [cytoplasm]. export YPL059W subunit from m, no gene assigned.
- 10 H2O [cytoplasm] + 10 ATP [cytoplasm] + YPL060W_translocate_3 [cytoplasm] -> 10 H+ [cytoplasm] + 10 phosphate [cytoplasm] + 10 ADP [cytoplasm] + YPL060W [endoplasmic reticulum]. YPL060W_Post_translation_PSTA_sec_BIP_NEFS_complex, no gene assigned.
- 8 Ubiquitin_for_Transfer [cytoplasm] + YPL060W_M9_misf_G5 [endoplasmic reticulum] -> 8 Ubiquitin [cytoplasm] + YPL060W_M9_misf_G6 [cytoplasm]. YPL060W_M9_Survaliancecplx formation of misfoled protein_Yos9p_Hrd1p_Hrd3p, no gene assigned.
- YPL060W_M9_misf_G6 [cytoplasm] -> 2 N-acetyl-alpha-D-glucosamine 1-phosphate [cytoplasm] + 7 D-mannose [endoplasmic reticulum] + YPL060W_misfolding [cytoplasm]. YPL060W M9 ERAD sec Dsk2p Rad23p Png1p Uba1p complex, no gene assigned.
- YPL060W_M8_COP_coated [endoplasmic reticulum] -> YPL060W_M8_COP_coated [cytoplasm]. YPL060W_M8_COPII_common_ERGLA_Sec12p_Sar1p_Sec23p_Sec24p_Erv29p COPII formation, no gene assigned.
- H2O [cytoplasm] + GTP [cytoplasm] + YPL060W_M8_COP_coated [cytoplasm] -> H+ [cytoplasm] + phosphate [cytoplasm] + GDP [cytoplasm] + YPL060W_M8 [Golgi]. YPL060W_M8_COPII_common_ERGLA_Ypt1p_Uso1p_bug1p_Bet3p_Bet5p_Trs20p_Trs23p_Trs31p_Trs33p COPII fusion, no gene assigned.
- YPL060W_M8_GNG_G4_mature [Golgi] -> YPL060W_folding [mitochondrion]. YPL060W M8 GNG G4 mature transportFromGolgiToOthercompartment, no gene assigned.
- YPL060W_folding [mitochondrion] -> r_4327_2_fwd_complex [cytoplasm]. r_4327_2_fwd_complex_formation, no gene assigned.
- YPL060W_folding [mitochondrion] -> r_4327_2_rvs_complex [cytoplasm]. r_4327_2_rvs_complex_formation, no gene assigned.
- H2O [cytoplasm] + YPL076W_translocate_3 [cytoplasm] -> YPL076W [endoplasmic reticulum] + YPL076W_sp [endoplasmic reticulum]. YPL076W Signal peptidase, no gene assigned.
- YPL076W_sp [endoplasmic reticulum] -> YPL076W_sp [cytoplasm]. YPL076W_export sp to cytosol, no gene assigned.
- YPL076W_GPI_G1 [endoplasmic reticulum] -> palmitate [endoplasmic reticulum membrane] + YPL076W_GPI_G2 [endoplasmic reticulum]. YPL076W_GPI_removes the acyl chain from the inositol_Bst1p, no gene assigned.
- 8 Ubiquitin_for_Transfer [cytoplasm] + YPL076W_GPI_G6_misf_G5 [endoplasmic reticulum] -> 8 Ubiquitin [cytoplasm] + YPL076W_GPI_G6_misf_G6 [cytoplasm]. YPL076W_GPI_G6_Survaliancecplx formation of misfoled protein_Yos9p_Hrd1p_Hrd3p, no gene assigned.
- YPL076W_GPI_G6_GPI_G1_COP [endoplasmic reticulum] -> YPL076W_GPI_G6_GPI_G2_COP [cytoplasm]. YPL076W_GPI_G6_COPII_GPI_ERGLB_Sec13p_Sec31p_Sec16p_Sed4p_Sec5p_Sec17p COPII formation, no gene assigned.
- H2O [cytoplasm] + GTP [cytoplasm] + YPL076W_GPI_G6_GPI_G2_COP [cytoplasm] -> H+ [cytoplasm] + phosphate [cytoplasm] + GDP [cytoplasm] + YPL076W_GPI_G6 [Golgi]. YPL076W_GPI_G6_COPII_GPI_ERGLB_Ypt1p_Uso1p_bug1p_Bet3p_Bet5p_Trs20p_Trs23p_Trs31p_Trs33p COPII fusion, no gene assigned.
- YPL076W_GPI_G6_mature [Golgi] -> YPL076W_folding [cytoplasm]. YPL076W GPI G6 mature transportFromGolgiToOthercompartment, no gene assigned.
- YPL078C_peptide [cytoplasm] -> YPL078C_peptide [mitochondrion]. Importing YPL078C into m, no gene assigned.
- YPL078C_subunit [mitochondrion] -> YPL078C_subunit [cytoplasm]. export YPL078C subunit from m, no gene assigned.
- 8 H2O [cytoplasm] + 8 ATP [cytoplasm] + YPL087W_translocate_3 [cytoplasm] -> 8 H+ [cytoplasm] + 8 phosphate [cytoplasm] + 8 ADP [cytoplasm] + YPL087W [endoplasmic reticulum]. YPL087W_Post_translation_PSTA_sec_BIP_NEFS_complex, no gene assigned.
- 8 Ubiquitin_for_Transfer [cytoplasm] + YPL087W_misf_G5 [endoplasmic reticulum] -> 8 Ubiquitin [cytoplasm] + YPL087W_misf_G6 [cytoplasm]. YPL087W_ERADM_sec_Sbh1p_Sss1p_Ssh1p_Cdc48p_Ubx2p_Ufd1p_Npl4p_complex, no gene assigned.
- YPL087W_COP_coated [endoplasmic reticulum] -> YPL087W_COP_coated [cytoplasm]. YPL087W_COPII_common_ERGLA_Sec12p_Sar1p_Sec23p_Sec24p_Erv29p COPII formation, no gene assigned.
- H2O [cytoplasm] + GTP [cytoplasm] + YPL087W_COP_coated [cytoplasm] -> H+ [cytoplasm] + phosphate [cytoplasm] + GDP [cytoplasm] + YPL087W [Golgi]. YPL087W_COPII_common_ERGLA_Ypt1p_Uso1p_bug1p_Bet3p_Bet5p_Trs20p_Trs23p_Trs31p_Trs33p COPII fusion, no gene assigned.
- 2 H2O [cytoplasm] + 2 GTP [cytoplasm] + YPL087W_mature [Golgi] -> 2 H+ [cytoplasm] + 2 phosphate [cytoplasm] + 2 GDP [cytoplasm] + YPL087W_mature_COPI_G1 [cytoplasm]. YPL087W mature GLER COPI formation Arf1p Gea1p Gea2p Rer1p Erd2p Cop1p Sec26p Sec27p Sec21p Ret2p Sec28p Ret3p, no gene assigned.
- YPL087W_mature_COPI_G1 [cytoplasm] -> YPL087W_mature [endoplasmic reticulum]. YPL087W mature GLER COPI uncoating and fission Rer1p Ret2p Cop1p Sec27p Sec21p Bet1p, no gene assigned.
- YPL087W_mature [endoplasmic reticulum] -> YPL087W_folding [endoplasmic reticulum membrane]. YPL087W_mature_GLER3_final demand, no gene assigned.
- YPL087W_folding [endoplasmic reticulum membrane] -> r_0340_fwd_complex [cytoplasm]. r_0340_fwd_complex_formation, no gene assigned.
- YPL087W_folding [endoplasmic reticulum membrane] -> r_0340_rvs_complex [cytoplasm]. r_0340_rvs_complex_formation, no gene assigned.
- YPL087W_folding [endoplasmic reticulum membrane] -> r_0341_fwd_complex [cytoplasm]. r_0341_fwd_complex_formation, no gene assigned.
- YPL087W_folding [endoplasmic reticulum membrane] -> r_0341_rvs_complex [cytoplasm]. r_0341_rvs_complex_formation, no gene assigned.
- YPL087W_folding [endoplasmic reticulum membrane] -> r_0342_complex [cytoplasm]. r_0342_complex_formation, no gene assigned.
- YPL087W_folding [endoplasmic reticulum membrane] -> r_0343_complex [cytoplasm]. r_0343_complex_formation, no gene assigned.
- 12 H2O [cytoplasm] + 12 ATP [cytoplasm] + YPL091W_translocate_3 [cytoplasm] -> 12 H+ [cytoplasm] + 12 phosphate [cytoplasm] + 12 ADP [cytoplasm] + YPL091W [endoplasmic reticulum]. YPL091W_Post_translation_PSTA_sec_BIP_NEFS_complex, no gene assigned.
- 8 Ubiquitin_for_Transfer [cytoplasm] + YPL091W_DSB_misf_G5 [endoplasmic reticulum] -> 8 Ubiquitin [cytoplasm] + YPL091W_DSB_misf_G6 [cytoplasm]. YPL091W_DSB_Survaliancecplx formation of misfoled protein_Yos9p_Hrd1p_Hrd3p, no gene assigned.
- YPL091W_DSB_COP_coated [endoplasmic reticulum] -> YPL091W_DSB_COP_coated [cytoplasm]. YPL091W_DSB_COPII_common_ERGLA_Sec12p_Sar1p_Sec23p_Sec24p_Erv29p COPII formation, no gene assigned.
- H2O [cytoplasm] + GTP [cytoplasm] + YPL091W_DSB_COP_coated [cytoplasm] -> H+ [cytoplasm] + phosphate [cytoplasm] + GDP [cytoplasm] + YPL091W_DSB [Golgi]. YPL091W_DSB_COPII_common_ERGLA_Ypt1p_Uso1p_bug1p_Bet3p_Bet5p_Trs20p_Trs23p_Trs31p_Trs33p COPII fusion, no gene assigned.
- YPL091W_DSB_mature [Golgi] -> YPL091W_folding [cytoplasm]. YPL091W DSB mature transportFromGolgiToOthercompartment, no gene assigned.
- 2 YPL091W_folding [cytoplasm] + YDR098C_folding [nucleus] -> r_0481_2_complex [cytoplasm]. r_0481_2_complex_formation, no gene assigned.
- 2 YPL091W_folding [cytoplasm] + YER174C_folding [nucleus] -> r_0481_4_complex [cytoplasm]. r_0481_4_complex_formation, no gene assigned.
- 2 YPL091W_folding [cytoplasm] + YPL059W_folding [mitochondrion] -> r_0482_complex [cytoplasm]. r_0482_complex_formation, no gene assigned.
- H2O [cytoplasm] + YPL092W_translocate_3 [cytoplasm] -> YPL092W [endoplasmic reticulum] + YPL092W_sp [endoplasmic reticulum]. YPL092W Signal peptidase, no gene assigned.
- YPL092W_sp [endoplasmic reticulum] -> YPL092W_sp [cytoplasm]. YPL092W_export sp to cytosol, no gene assigned.
- 8 Ubiquitin_for_Transfer [cytoplasm] + YPL092W_misf_G5 [endoplasmic reticulum] -> 8 Ubiquitin [cytoplasm] + YPL092W_misf_G6 [cytoplasm]. YPL092W_Survaliancecplx formation of misfoled protein_Yos9p_Hrd1p_Hrd3p, no gene assigned.
- YPL092W_COP_coated [endoplasmic reticulum] -> YPL092W_COP_coated [cytoplasm]. YPL092W_COPII_common_ERGLA_Sec12p_Sar1p_Sec23p_Sec24p_Erv29p COPII formation, no gene assigned.
- H2O [cytoplasm] + GTP [cytoplasm] + YPL092W_COP_coated [cytoplasm] -> H+ [cytoplasm] + phosphate [cytoplasm] + GDP [cytoplasm] + YPL092W [Golgi]. YPL092W_COPII_common_ERGLA_Ypt1p_Uso1p_bug1p_Bet3p_Bet5p_Trs20p_Trs23p_Trs31p_Trs33p COPII fusion, no gene assigned.
- H2O [cytoplasm] + GTP [cytoplasm] + YPL092W_mature [Golgi] -> H+ [cytoplasm] + phosphate [cytoplasm] + GDP [cytoplasm] + YPL092W_folding [cell envelope]. YPL092W mature LDSV Arf1p Sec3p Sec5p Sec6p Sec8p Sec10p Sec15p Exo70p Exo84p Sec4p Chc1p Clc1p, no gene assigned.
- YPL092W_folding [cell envelope] -> r_1267_complex [cytoplasm]. r_1267_complex_formation, no gene assigned.
- H2O [cytoplasm] + YPL096C_A_translocate_3 [cytoplasm] -> YPL096C_A [endoplasmic reticulum] + YPL096C_A_sp [endoplasmic reticulum]. YPL096C_A Signal peptidase, no gene assigned.
- YPL096C_A_sp [endoplasmic reticulum] -> YPL096C_A_sp [cytoplasm]. YPL096C_A_export sp to cytosol, no gene assigned.
- 8 Ubiquitin_for_Transfer [cytoplasm] + YPL096C_A_misf_G5 [endoplasmic reticulum] -> 8 Ubiquitin [cytoplasm] + YPL096C_A_misf_G6 [cytoplasm]. YPL096C_A_ERADM_sec_Sbh1p_Sss1p_Ssh1p_Cdc48p_Ubx2p_Ufd1p_Npl4p_complex, no gene assigned.